AGORA2 Ruminococcaceae nov ERR2230068: Exchange/demand reaction
Organism: Ruminococcaceae nov ERR2230068
103 reactions and 121 genes.

- ATP + H2O → ADP + H+ + phosphate in the cytosol. Demand for ATP, Cytosolic, no gene assigned.
- → DNA replication in the cytosol. DNA replication, encoded by ERR2230068.contigs.RAST.CDS.471 and ERR2230068.contigs.RAST.CDS.3024 and (ERR2230068.contigs.RAST.CDS.3307 or ERR2230068.contigs.RAST.CDS.2067) and ERR2230068.contigs.RAST.CDS.3023 and (ERR2230068.contigs.RAST.CDS.1088 or ERR2230068.contigs.RAST.CDS.900 or ERR2230068.contigs.RAST.CDS.106 or ERR2230068.contigs.RAST.CDS.1986 or ERR2230068.contigs.RAST.CDS.3224 or ERR2230068.contigs.RAST.CDS.425 or ERR2230068.contigs.RAST.CDS.193 or ERR2230068.contigs.RAST.CDS.2021) and unknown gene and ERR2230068.contigs.RAST.CDS.3494 and ERR2230068.contigs.RAST.CDS.2274 and (ERR2230068.contigs.RAST.CDS.2303 or ERR2230068.contigs.RAST.CDS.111) and (ERR2230068.contigs.RAST.CDS.2740 or ERR2230068.contigs.RAST.CDS.1695) and unknown gene and ERR2230068.contigs.RAST.CDS.923 and ERR2230068.contigs.RAST.CDS.3049 and unknown gene and ERR2230068.contigs.RAST.CDS.920 and ERR2230068.contigs.RAST.CDS.2851 and ERR2230068.contigs.RAST.CDS.1790 and ERR2230068.contigs.RAST.CDS.323 and (ERR2230068.contigs.RAST.CDS.1789 or ERR2230068.contigs.RAST.CDS.322) and ERR2230068.contigs.RAST.CDS.805 and ERR2230068.contigs.RAST.CDS.1765 and ERR2230068.contigs.RAST.CDS.1048 and (ERR2230068.contigs.RAST.CDS.3 or ERR2230068.contigs.RAST.CDS.2148 or ERR2230068.contigs.RAST.CDS.2642 or ERR2230068.contigs.RAST.CDS.887 or ERR2230068.contigs.RAST.CDS.1234).
- → Protein biosynthesis in the cytosol. Protein biosynthesis, encoded by ERR2230068.contigs.RAST.CDS.2363 and ERR2230068.contigs.RAST.CDS.1323 and ERR2230068.contigs.RAST.CDS.79 and ERR2230068.contigs.RAST.CDS.3563 and ERR2230068.contigs.RAST.CDS.1308 and ERR2230068.contigs.RAST.CDS.925 and ERR2230068.contigs.RAST.CDS.1329 and ERR2230068.contigs.RAST.CDS.1465 and ERR2230068.contigs.RAST.CDS.1320 and ERR2230068.contigs.RAST.CDS.1322 and ERR2230068.contigs.RAST.CDS.435 and ERR2230068.contigs.RAST.CDS.476 and ERR2230068.contigs.RAST.CDS.2779 and ERR2230068.contigs.RAST.CDS.1338 and ERR2230068.contigs.RAST.CDS.2922 and ERR2230068.contigs.RAST.CDS.1327 and ERR2230068.contigs.RAST.CDS.130 and ERR2230068.contigs.RAST.CDS.1562 and ERR2230068.contigs.RAST.CDS.1336 and ERR2230068.contigs.RAST.CDS.1737 and ERR2230068.contigs.RAST.CDS.1921 and ERR2230068.contigs.RAST.CDS.1104 and ERR2230068.contigs.RAST.CDS.1317 and ERR2230068.contigs.RAST.CDS.1309 and ERR2230068.contigs.RAST.CDS.1105 and ERR2230068.contigs.RAST.CDS.1828 and unknown gene and ERR2230068.contigs.RAST.CDS.3203 and ERR2230068.contigs.RAST.CDS.3206 and ERR2230068.contigs.RAST.CDS.1325 and ERR2230068.contigs.RAST.CDS.1730 and ERR2230068.contigs.RAST.CDS.2364 and ERR2230068.contigs.RAST.CDS.1318 and ERR2230068.contigs.RAST.CDS.1919 and ERR2230068.contigs.RAST.CDS.1311 and ERR2230068.contigs.RAST.CDS.462 and ERR2230068.contigs.RAST.CDS.2302 and ERR2230068.contigs.RAST.CDS.1106 and ERR2230068.contigs.RAST.CDS.1328 and ERR2230068.contigs.RAST.CDS.135 and ERR2230068.contigs.RAST.CDS.3078 and ERR2230068.contigs.RAST.CDS.3012 and ERR2230068.contigs.RAST.CDS.1333 and ERR2230068.contigs.RAST.CDS.1481 and ERR2230068.contigs.RAST.CDS.1321 and ERR2230068.contigs.RAST.CDS.1518 and ERR2230068.contigs.RAST.CDS.1310 and ERR2230068.contigs.RAST.CDS.3565 and ERR2230068.contigs.RAST.CDS.361 and ERR2230068.contigs.RAST.CDS.1330 and (ERR2230068.contigs.RAST.CDS.1729 or ERR2230068.contigs.RAST.CDS.1922) and ERR2230068.contigs.RAST.CDS.78 and ERR2230068.contigs.RAST.CDS.1331 and ERR2230068.contigs.RAST.CDS.1306 and ERR2230068.contigs.RAST.CDS.1479 and ERR2230068.contigs.RAST.CDS.1638 and ERR2230068.contigs.RAST.CDS.1920 and ERR2230068.contigs.RAST.CDS.1817 and ERR2230068.contigs.RAST.CDS.1326 and ERR2230068.contigs.RAST.CDS.129 and ERR2230068.contigs.RAST.CDS.1324 and ERR2230068.contigs.RAST.CDS.1483 and ERR2230068.contigs.RAST.CDS.366 and unknown gene and ERR2230068.contigs.RAST.CDS.3335 and unknown gene and ERR2230068.contigs.RAST.CDS.3298 and ERR2230068.contigs.RAST.CDS.1319 and ERR2230068.contigs.RAST.CDS.2304 and ERR2230068.contigs.RAST.CDS.3051 and ERR2230068.contigs.RAST.CDS.2923 and ERR2230068.contigs.RAST.CDS.1334 and ERR2230068.contigs.RAST.CDS.1827 and ERR2230068.contigs.RAST.CDS.1332 and ERR2230068.contigs.RAST.CDS.2331 and ERR2230068.contigs.RAST.CDS.1335 and ERR2230068.contigs.RAST.CDS.1110.
- → RNA transcription in the cytosol. RNA transcription, encoded by ERR2230068.contigs.RAST.CDS.1979 and unknown gene and ERR2230068.contigs.RAST.CDS.2841 and (ERR2230068.contigs.RAST.CDS.2863 or ERR2230068.contigs.RAST.CDS.1652) and ERR2230068.contigs.RAST.CDS.3505 and ERR2230068.contigs.RAST.CDS.926 and unknown gene and ERR2230068.contigs.RAST.CDS.1749 and ERR2230068.contigs.RAST.CDS.1307 and ERR2230068.contigs.RAST.CDS.3130 and unknown gene and ERR2230068.contigs.RAST.CDS.3223 and ERR2230068.contigs.RAST.CDS.1978.
Boundary reactions, cytosol, leaves the system: 4-Hydroxy-benzyl alcohol; 5-deoxyribose; Biotin.
Boundary reactions, extracellular space, both ways: meso-2,6-Diaminoheptanedioate; Acetate; L-alanine; L-alanyl-L-aspartate; L-alanyl-L-glutamine; L-alanyl-L-glutamate; L-alanylglycine; L-alanyl-L-histidine; L-alanyl-L-leucine; L-alanyl-L-threonine; L-arabinose; L-arginine; Arsenobetaine; Biotin; calcium(2+); Cadmium; L-cysteinylglycine; Chloride; Carbon dioxide; Co2+; chromate; crotonobetaine; Cu2+; Fe2+; Fe3+; Folate; Formate; Fumarate; D-Galactose; gamma-butyrobetaine; D-glucose; L-glutamine; L-glutamate; Glycine; Glycyl-L-asparagine; Glycyl-L-aspartate; glycine betaine; Glycerol 3-phosphate; Gly-Cys; Glycyl-L-glutamine; Glycyl-L-glutamate; Glycylleucine; Glycyl-L-methionine; Glycylphenylalanine; Glycylproline; Glycyl-L-tyrosine; proton; Water; Hg2+; L-histidine; Hypoxanthine; L-isoleucine; potassium; L-leucine; Maltose; Maltohexaose; maltotriose; D-Methionine; L-methionine; L-methionyl-L-alanine; L-methionine-R-sulfoxide; L-Methionine Sulfoxide; magnesium; Mn2+; Menaquinone 7; Sodium; Nicotinate; Ammonium; Nitrate; O2; octadecanoate (n-C18:0); octadecenoate (n-C18:1); Ornithine; Lead; L-phenylalanine; Protoheme; hydrogenphosphate; (R)-Pantothenate; Diphosphate; L-proline; Putrescine; Riboflavin; L-serine; Siroheme; sulfate; Spermidine; Succinate; Taurine; Thiamin; L-tryptophan; L-tyrosine; uracil; L-valine; Zinc.
Boundary reactions, cytosol, both ways: Produced biomass; Peptidoglycan polymer (n-1 subunits).